One subsystem of iPN730_etac (itsamit/Lachancea-kluyveri), a genome-scale metabolic model of an organism or community that the file does not name: 4 reactions and 8 genes.
The model file names no subsystems; reactions are grouped by the subsystem or pathway that their identifiers have in BiGG, VMH, KEGG or MetaCyc, so a group may be only a fragment of its pathway.

- H2O + Trehalose 6 phosphate → Phosphate + TRHL in the cytosol. trehalose phosphatase (EC 3.1.3.12), encoded by PCCGCIGL_02647 or PCCGCIGL_01269 or PCCGCIGL_07837 or PCCGCIGL_02647.
- H2O + TRHL → 2 D_Glucose in the cytosol. alpha alpha trehalase (EC 3.2.1.28), encoded by PCCGCIGL_02347.
- H2O + TRHL → 2 D_Glucose in the vacuole. alpha alpha trehalase vacuolar (EC 3.2.1.28), encoded by PCCGCIGL_05255.
- H2O + Maltose → 2 D_Glucose in the cytosol. alpha glucosidase (EC 3.2.1.20), encoded by PCCGCIGL_01711 or PCCGCIGL_00342 or PCCGCIGL_00342 or PCCGCIGL_01711 or PCCGCIGL_01711 or PCCGCIGL_00342 or PCCGCIGL_01558.

Genes: PCCGCIGL_02647, PCCGCIGL_01269, PCCGCIGL_07837, PCCGCIGL_05255, PCCGCIGL_02347, PCCGCIGL_01711, PCCGCIGL_00342, PCCGCIGL_01558

Subsystem: Starch and sucrose metabolism